mcadre_results (LewisLabUCSD/iCHO3K): Pentose Phosphate Pathway
Organism: Homo sapiens
18 reactions and 15 genes.

1. Deoxyribokinase (DRBK), EC 2.7.1.15
   ATP + Deoxyribose => 2-Deoxy-D-ribose 5-phosphate + ADP + H+  (cytosol)
   Genes: RBKS

2. deoxyribose-phosphate aldolase (DRPA), EC 4.1.2.4
   2-Deoxy-D-ribose 5-phosphate => Acetaldehyde + Glyceraldehyde 3-phosphate  (cytosol)

3. transaldolase (TALA), EC 2.2.1.2
   Glyceraldehyde 3-phosphate + Sedoheptulose 7-phosphate <=> D-Erythrose 4-phosphate + D-Fructose 6-phosphate  (cytosol)
   Genes: TALDO1

4. transketolase (TKT2), EC 2.2.1.1
   D-Erythrose 4-phosphate + D-Xylulose 5-phosphate <=> D-Fructose 6-phosphate + Glyceraldehyde 3-phosphate  (cytosol)
   Genes: (TKT) or (TKTL2) or (TKTL1)

5. transketolase (TKT1), EC 2.2.1.1
   alpha-D-Ribose 5-phosphate + D-Xylulose 5-phosphate <=> Glyceraldehyde 3-phosphate + Sedoheptulose 7-phosphate  (cytosol)
   Genes: (TKT) or (TKTL2) or (TKTL1)

6. glucose-6-phosphate dehydrogenase, endoplasmic reticulum (G6PDH1er), EC 1.1.1.363, 1.1.1.388
   D-Glucose 6-phosphate + Nicotinamide adenine dinucleotide => 6-phospho-D-glucono-1,5-lactone + H+ + Nicotinamide adenine dinucleotide - reduced  (endoplasmic reticulum)
   Genes: H6PD

7. glucose-6-phosphate dehydrogenase, endoplasmic reticulum (G6PDH1rer)
   D-Glucose 6-phosphate + Nicotinamide adenine dinucleotide <=> 6-phospho-D-glucono-1,5-lactone + H+ + Nicotinamide adenine dinucleotide - reduced  (endoplasmic reticulum)
   Genes: H6PD

8. glucose 6-phosphate dehydrogenase, endoplasmic reticulum (G6PDH2rer)
   D-Glucose 6-phosphate + Nicotinamide adenine dinucleotide phosphate <=> 6-phospho-D-glucono-1,5-lactone + H+ + Nicotinamide adenine dinucleotide phosphate - reduced  (endoplasmic reticulum)
   Genes: H6PD

9. 6-phosphogluconolactonase, endoplasmic reticulum (PGLer), EC 3.1.1.31
   6-phospho-D-glucono-1,5-lactone + H2O => 6-Phospho-D-gluconate + H+  (endoplasmic reticulum)
   Genes: H6PD

10. phosphogluconate dehydrogenase, endoplasmic reticulum (GNDer), EC 1.1.1.351, 1.1.1.44
   6-Phospho-D-gluconate + Nicotinamide adenine dinucleotide phosphate => CO2 + Nicotinamide adenine dinucleotide phosphate - reduced + D-Ribulose 5-phosphate  (endoplasmic reticulum)

11. glucose 6-phosphate dehydrogenase (G6PDH2r), EC 1.1.1.363, 1.1.1.49
   D-Glucose 6-phosphate + Nicotinamide adenine dinucleotide phosphate <=> 6-phospho-D-glucono-1,5-lactone + H+ + Nicotinamide adenine dinucleotide phosphate - reduced  (cytosol)
   Genes: G6PD

12. 6-phosphogluconolactonase (PGL), EC 3.1.1.31
   6-phospho-D-glucono-1,5-lactone + H2O => 6-Phospho-D-gluconate + H+  (cytosol)
   Genes: PGLS

13. phosphogluconate dehydrogenase (GND), EC 1.1.1.351, 1.1.1.44
   6-Phospho-D-gluconate + Nicotinamide adenine dinucleotide phosphate => CO2 + Nicotinamide adenine dinucleotide phosphate - reduced + D-Ribulose 5-phosphate  (cytosol)
   Genes: PGD

14. ribulose 5-phosphate 3-epimerase (RPE), EC 5.1.3.1
   D-Ribulose 5-phosphate <=> D-Xylulose 5-phosphate  (cytosol)
   Genes: (RPE) or (RPE)

15. ribose-5-phosphate isomerase (RPI), EC 5.3.1.6
   alpha-D-Ribose 5-phosphate <=> D-Ribulose 5-phosphate  (cytosol)
   Genes: RPIA

16. phosphopentomutase (PPM), EC 5.4.2, 5.4.2.2, 5.4.2.7
   alpha-D-Ribose 1-phosphate <=> alpha-D-Ribose 5-phosphate  (cytosol)
   Genes: PGM1

17. phosphoribosylpyrophosphate synthetase (PRPPS), EC 2.7.6.1
   ATP + alpha-D-Ribose 5-phosphate <=> AMP + H+ + 5-Phospho-alpha-D-ribose 1-diphosphate  (cytosol)
   Genes: (PRPS1L1) or (PRPS1) or (PRPS1L1) or (PRPS2)

18. ribokinase (RBK), EC 2.7.1.15
   ATP + D-Ribose => ADP + H+ + alpha-D-Ribose 5-phosphate  (cytosol)
   Genes: RBKS

Genes: RBKS, H6PD, G6PD, PGD, PGLS, PGM1, PRPS1L1, PRPS1, PRPS2, RPE, RPIA, TALDO1, TKT, TKTL2, TKTL1